E_lenta (cdanielmachado/carveme_paper): Amino Acid Metabolism
Organism: an organism or community that the file does not name
10 reactions and 10 genes.
The model file names no subsystems; reactions are grouped by the subsystem or pathway that their identifiers have in BiGG, VMH, KEGG or MetaCyc, so a group may be only a fragment of its pathway.

1. Citramalate synthase (CITMS)
   Acetyl-CoA + H2O + Pyruvate -> Coenzyme A + H+ + Citramalate  (cytosol)
   Genes: ACV54370_1

2. Citramalate dehydratase (CITCIa)
   Citramalate <-> H2O + Citraconate  (cytosol)

3. 3-methylmalate hydratase (CITCIb), EC 4.2.1.35
   H2O + Citraconate <-> D-erythro-3-Methylmalate  (cytosol)

4. 3-methylmalate dehydrogenase (3MMD), EC 1.1.1
   Nicotinamide adenine dinucleotide + D-erythro-3-Methylmalate -> H+ + Nicotinamide adenine dinucleotide - reduced + 2-methyl-3-oxosuccinate  (cytosol)
   Genes: ACV54570_1

5. 2-methyl-3-oxosuccinate decarboxylation (MOSDC), EC 4.1.1.3
   H+ + 2-methyl-3-oxosuccinate -> 2-Oxobutanoate + CO2  (cytosol)
   Genes: none (spontaneous)

6. Phenylacetate-CoA ligase (hydroxyphenylacetate) (PACCOAL2), EC 6.2.1.-
   ATP + Coenzyme A + 4-Hydroxyphenylacetate -> AMP + Diphosphate + 4 Hydroxyphenylacetyl CoA C29H42N7O18P3S  (cytosol)
   Genes: ACV54054_1 or ACV55546_1 or ACV55553_1

7. Phenylacetate-CoA ligase (indoleacetate) (PACCOAL3)
   ATP + Coenzyme A + Indole 3 acetate -> AMP + Diphosphate + S-2-(indol-3-yl)acetyl-CoA  (cytosol)
   Genes: ACV54054_1 or ACV55546_1 or ACV55553_1

8. Pyridoxal-5-phosphate synthase (PLPS)
   Glyceraldehyde 3-phosphate + L-Glutamine + Alpha-D-Ribose 5-phosphate -> L-Glutamate + H+ + 3 H2O + Phosphate + Pyridoxal 5'-phosphate  (cytosol)
   Genes: ACV55080_1 and ACV55081_1

9. Ornithine transacetylase (ORNTAC), EC 2.3.1.35
   N2-Acetyl-L-ornithine + L-Glutamate <-> N-Acetyl-L-glutamate + Ornithine  (cytosol)
   Genes: ACV54027_1 or ACV54963_1 or ACV56301_1

10. Phosphoserine:homoserine phosphotransferase (STPT1)
   L-Homoserine + O-Phospho-L-serine -> O-Phospho-L-homoserine + L-Serine  (cytosol)

Genes: ACV54570_1, ACV54370_1, ACV54027_1, ACV54963_1, ACV56301_1, ACV54054_1, ACV55546_1, ACV55553_1, ACV55080_1, ACV55081_1